One subsystem of AGORA2 Escherichia coli PA38, a genome-scale metabolic model of Escherichia coli PA38, version 2.01: 4 reactions and 3 genes.

reaction | equation | compartment | EC | gene rule | PMID
Dimethylallyltranstransferase | Dimethylallyl diphosphate + Isopentenyl diphosphate -> Geranyl diphosphate + Diphosphate | cytosol | 2.5.1.1 | unknown gene and BC11_RS22325 and BC11_RS06595 and unknown gene | -
Geranyltranstransferase | Geranyl diphosphate + Isopentenyl diphosphate -> Farnesyl diphosphate + Diphosphate | cytosol | 2.5.1.10 | unknown gene and BC11_RS06595 and BC11_RS22325 and unknown gene | -
Farnesyltranstransferase | Farnesyl diphosphate + Isopentenyl diphosphate -> 2-trans,6-trans,10-trans-geranylgeranyl diphosphate(3-) + Diphosphate | cytosol | 2.5.1.29 | BC11_RS06595 | -
Farnesyltranstransferase (Trans, Trans, Cis-Geranylgeranyl Diphosphate-Generating) | Farnesyl diphosphate + Isopentenyl diphosphate -> Diphosphate + trans,trans,cis-Geranylgeranyl diphosphate | cytosol | 2.5.1.- | BC11_RS23915 | -

Subsystem: Cholesterol metabolism